Reactions with no subsystem in an organism or community that the file does not name
Subsystem of SRR9205804.asm1 (Gibbons-Lab/2021_microbiome_course_data), a genome-scale metabolic model of an organism or community that the file does not name. It holds 28 reactions and 21 genes.

1. Aryl alcohol dehydrogenase
   Nicotinamide adenine dinucleotide - reduced + Phenylacetaldehyde <-> Nicotinamide adenine dinucleotide + Phenylethyl alcohol  (cytosol)

2. Phosphoribosylaminoimidazole carboxylase
   5-amino-1-(5-phospho-D-ribosyl)imidazole + ATP + CO2 + H2O -> 5-Carboxyamino-1-(5-phospho-D-ribosyl)imidazole + ADP + 2 H+ + Phosphate  (cytosol)
   Genes: k141_18_21

3. Phosphoribosylaminoimidazole carboxymutase
   5-Carboxyamino-1-(5-phospho-D-ribosyl)imidazole -> 5-amino-1-(5-phospho-D-ribosyl)imidazole-4-carboxylate  (cytosol)
   Genes: k141_18_22

4. L-aspartate oxidase (deaminating; oxaloacetate)
   L-Aspartate + H2O + O2 -> Hydrogen peroxide + H+ + Ammonia + Oxaloacetate  (cytosol)
   Genes: k141_46_55

5. Catalase  periplasm
   2 Hydrogen peroxide -> 2 H2O + O2  (periplasm)
   Genes: k141_48_38

6. CTP synthase (NH3)
   ATP + Ammonia + UTP -> ADP + CTP + H+ + Phosphate  (cytosol)
   Genes: k141_15_67

7. Biomass reaction
   0.000223 10-Formyltetrahydrofolate + 0.513689 L-Alanine + 0.000223 S-Adenosyl-L-methionine + 0.295792 L-Arginine + 0.241055 L-Asparagine + 0.241055 L-Aspartate + 54.1248 ATP + 0.005205 Calcium + 0.005205 Chloride + 0.000576 Coenzyme A + 0.0001 Co2+ + 0.133508 CTP + 0.000709 Copper + 0.09158 L-Cysteine + 0.026166 DATP + 0.027017 DCTP + 0.027017 DGTP + 0.026166 DTTP + 0.000223 Flavin adenine dinucleotide oxidized + 0.006715 Fe2+ + 0.007808 Iron (Fe3+) + 0.26316 L-Glutamine + 0.26316 L-Glutamate + 0.612638 Glycine + 0.215096 GTP + 48.6015 H2O + 0.094738 L-Histidine + 0.290529 L-Isoleucine + 0.195193 Potassium + 0.450531 L-Leucine + 0.343161 L-Lysine + 0.153686 L-Methionine + 0.008675 Magnesium + 0.000223 5,10-Methylenetetrahydrofolate + 0.000691 Manganese + 0.0001 Menaquinol 8 + 0.001831 Nicotinamide adenine dinucleotide + 0.000447 Nicotinamide adenine dinucleotide phosphate + 0.185265 L-Phenylalanine + 0.221055 L-Proline + 0.000223 Pyridoxal 5'-phosphate + 0.000223 Riboflavin C17H20N4O6 + 0.215792 L-Serine + 0.004338 Sulfate + 0.000223 5,6,7,8-Tetrahydrofolate + 0.000223 Thiamine diphosphate + 0.253687 L-Threonine + 0.056843 L-Tryptophan + 0.137896 L-Tyrosine + 0.1 Undecaprenyl-diphospho-N-acetylmuramoyl-(N-acetylglucosamine)-L-ala-D-glu-meso-2,6-diaminopimeloyl-D-ala-D-ala + 0.144104 UTP + 0.423162 L-Valine + 0.000341 Zinc -> 53.95 ADP + 53.95 H+ + 53.9457 Phosphate + 0.773903 Diphosphate  (cytosol)

8. FGFT
   N2-Formyl-N1-(5-phospho-D-ribosyl)glycinamide + 2 H+ + 5,6,7,8-Tetrahydrofolate -> N1-(5-Phospho-D-ribosyl)glycinamide + H2O + 5,10-Methenyltetrahydrofolate  (cytosol)
   Genes: k141_18_16 or k141_35_37

9. Fumarate reductase NADH
   Fumarate + H+ + Nicotinamide adenine dinucleotide - reduced -> Nicotinamide adenine dinucleotide + Succinate  (cytosol)
   Genes: k141_7_93

10. Aldose 1 epimerase
   D-Galactose <-> Alpha D galactose  (cytosol)
   Genes: k141_48_56

11. Galactokinase
   Alpha D galactose + ATP -> ADP + Alpha-D-Galactose 1-phosphate + H+  (cytosol)
   Genes: k141_58_123

12. Glutamine synthetase
   ATP + L-Glutamate + Ammonia -> ADP + L-Glutamine + Phosphate  (cytosol)
   Genes: k141_58_19

13. Glutamyl tRNA synthetase
   ATP + L-Glutamate + TRNA (Glu) -> AMP + L-Glutamyl-tRNA(Glu) + Diphosphate  (cytosol)
   Genes: k141_48_57

14. Glycine oxidoreductase (NADH)
   Glyoxylate + 2 H+ + Nicotinamide adenine dinucleotide - reduced + Ammonia -> Glycine + H2O + Nicotinamide adenine dinucleotide  (cytosol)
   Genes: k141_60_61

15. Histidinol dehydrogenase
   L-Histidinol + Nicotinamide adenine dinucleotide -> 2 H+ + L-Histidinal + Nicotinamide adenine dinucleotide - reduced  (cytosol)
   Genes: k141_34_29

16. Histidinal dehydrogenase
   H2O + L-Histidinal + Nicotinamide adenine dinucleotide -> H+ + L-Histidine + Nicotinamide adenine dinucleotide - reduced  (cytosol)
   Genes: k141_34_29

17. 2C-methyl-D-erythritol 2,4 cyclodiphosphate dehydratase (FRDX)
   2-C-methyl-D-erythritol 2,4-cyclodiphosphate + 2 Reduced ferredoxin + H+ -> 2 Oxidized ferredoxin + 1-hydroxy-2-methyl-2-(E)-butenyl 4-diphosphate + H2O  (cytosol)
   Genes: k141_38_126

18. NADH peroxidase, EC 1.11.1.1
   Hydrogen peroxide + H+ + Nicotinamide adenine dinucleotide - reduced -> 2 H2O + Nicotinamide adenine dinucleotide  (cytosol)
   Genes: k141_38_120 and k141_38_121

19. NADH oxidase, EC 1.6.3.1, 1.6.3.3
   H+ + Nicotinamide adenine dinucleotide - reduced + O2 -> Hydrogen peroxide + Nicotinamide adenine dinucleotide  (cytosol)
   Genes: k141_60_77

20. PDC
   2-(alpha-Hydroxyethyl)thiamine diphosphate <-> Acetaldehyde + Thiamine diphosphate  (cytosol)

21. Pyruvate acetaldehydetransferase (decarboxylating)
   2 H+ + Pyruvate + Thiamine diphosphate -> 2-(alpha-Hydroxyethyl)thiamine diphosphate + CO2  (cytosol)
   Genes: k141_27_32

22. 2-aceto-2-hydroxybutanoate synthase
   2-(alpha-Hydroxyethyl)thiamine diphosphate + 2-Oxobutanoate -> (S)-2-Aceto-2-hydroxybutanoate + H+ + Thiamine diphosphate  (cytosol)
   Genes: k141_27_32

23. Acetolactate synthase
   2-(alpha-Hydroxyethyl)thiamine diphosphate + Pyruvate -> (S)-2-Acetolactate + H+ + Thiamine diphosphate  (cytosol)
   Genes: k141_27_32

24. Phosphonate hydrogenase (periplasm)
   H2O + Phosphonate -> Hydrogen + Phosphate  (periplasm)
   Genes: k141_48_63

25. Prenyl transferase
   Farnesyl diphosphate + 4 Isopentenyl diphosphate -> All-trans-Heptaprenyl diphosphate + 4 Diphosphate  (cytosol)
   Genes: k141_44_118

26. Urease
   H2O + Urea -> CO2 + 2 Ammonia  (cytosol)

27. Anthranilate synthase (NH3)
   Chorismate + Ammonia -> Anthranilate + H2O + Pyruvate  (cytosol)

28. L-alanine dehydrogenase
   2 H+ + Nicotinamide adenine dinucleotide - reduced + Ammonia + Pyruvate -> L-Alanine + H2O + Nicotinamide adenine dinucleotide  (cytosol)
   Genes: k141_60_61